One subsystem of Lactobacillus brevis strain Q (Tjmoutinho/Lactobacillus), a genome-scale metabolic model of Levilactobacillus brevis: 3 reactions and 4 genes.
The model file names no subsystems; reactions are grouped by the subsystem or pathway that their identifiers have in BiGG, VMH, KEGG or MetaCyc, so a group may be only a fragment of its pathway.

1. ATP:acetate phosphotransferase, EC 2.7.2.1, 2.7.2.15
   ATP + Acetate <-> ADP + Acetylphosphate  (cytosol)
   Genes: 1580_._134_._peg_._1034 or 1580_._134_._peg_._1077

2. acetyl-CoA:phosphate acetyltransferase, EC 2.3.1.8
   Phosphate + Acetyl-CoA <-> CoA + Acetylphosphate  (cytosol)
   Genes: 1580_._134_._peg_._2543

3. L-arginine:taurine amidinotransferase, EC 2.1.4.1
   L-Arginine + Taurine <-> Ornithine + Taurocyamine  (cytosol)
   Genes: 1580_._134_._peg_._427

Genes: 1580_._134_._peg_._1034, 1580_._134_._peg_._1077, 1580_._134_._peg_._427, 1580_._134_._peg_._2543

Subsystem: Taurine and hypotaurine metabolism